MEint6647 (celawson87/reverseEcology): Ubiquinone and other terpenoid-quinone biosynthesis
Organism: an organism or community that the file does not name
6 reactions and 10 genes.
The model file names no subsystems; reactions are grouped by the subsystem or pathway that their identifiers have in BiGG, VMH, KEGG or MetaCyc, so a group may be only a fragment of its pathway.

reaction | equation | compartment | EC | gene rule | PMID
Chorismate hydroxymutase | Chorismate <=> Isochorismate | cytosol | 5.4.4.2, 5.4.99.6 | MEint6647_CDS_1472 or MEint6647_CDS_1472 | -
2-succinyl-5-enolpyruvyl-6-hydroxy-3-cyclohexene-1-carboxylate | 2-Oxoglutarate + H+ + Isochorismate => CO2 + 2-Succinyl-5-enolpyruvyl-6-hydroxy-3-cyclohexene-1-carboxylate | cytosol | 2.2.1.9 | MEint6647_CDS_1249 or MEint6647_CDS_1477 | -
O-succinylbenzoate-CoA synthase | SHCHC => H2O + Succinylbenzoate | cytosol | 4.2.1.113 | MEint6647_CDS_1478 or MEint6647_CDS_1248 | -
O-Succinylbenzoate:CoA ligase (AMP-forming) | ATP + CoA + H+ + Succinylbenzoate => PPi + AMP + Succinylbenzoyl-CoA | cytosol | 6.2.1.26 | MEint6647_CDS_1480 or MEint6647_CDS_1246 | -
rxn05024 | H+ + Succinylbenzoyl-CoA => H2O + 1,4-Dihydroxy-2-naphthoyl-CoA | cytosol | 4.1.3.36 | MEint6647_CDS_1247 or MEint6647_CDS_1479 | -
rxn03394 | NADPH + O2 + H+ + 2-Octaprenylphenol => H2O + NADP + 2-Octaprenyl-6-hydroxyphenol | cytosol | 1.14.13.- | MEint6647_CDS_1257 | -